One subsystem of Path2Models BMID000000142408, a genome-scale metabolic model of Staphylococcus aureus (strain JKD6159): 6 reactions and 7 genes.
The model assigns no subsystems; reactions are grouped by the KEGG pathway of their KEGG reaction, so a group may be only a fragment of its pathway. Arrows are two-way because the pipeline did not curate directions.

- CoA + acetoacetyl-CoA(4-) ⇌ 2 acetyl-CoA(4-) in the intracellular. Acetyl-CoA:acetyl-CoA C-acetyltransferase (EC 2.3.1.16, 2.3.1.9), encoded by SAA6159_00328 or SAA6159_00529. KEGG R00238.
- 2 H(+) + 2 hydrogen peroxide + 2 superoxide + Cinnavalininate ⇌ 2 3-hydroxyanthranilate + 4 dioxygen in the intracellular. R02670 (EC 1.11.1.21, 1.11.1.6), encoded by SAA6159_01201. KEGG R02670.
- H(+) + 3-(indol-3-yl)pyruvate ⇌ CO(2) + indole-3-acetaldehyde in the intracellular. 3-(indol-3-yl)pyruvate carboxy-lyase [(2-indol-3-yl)acetaldehyde-forming] (EC 4.1.1.43, 4.1.1.74), encoded by SAA6159_00169. KEGG R01974.
- CO(2) + crotonoyl-CoA(4-) + a reduced electron-transfer flavoprotein ⇌ Electron-transferring flavoprotein + glutaryl-CoA(5-) in the intracellular. Glutaryl-CoA:(acceptor) 2,3-oxidoreductase (decarboxylating) (EC 1.3.8.6, 1.3.99.7), encoded by SAA6159_00207. KEGG R02488.
- CoA + 2-oxoadipate(2-) + NAD(+) ⇌ NADH(2-) + CO(2) + glutaryl-CoA(5-) in the intracellular. 2-oxoadipate dehydrogenase complex (EC 1.2.1.52, 1.2.4.2, 1.8.1.4, 2.3.1.61), encoded by SAA6159_01280. KEGG R01933.
- H(+) + NADH(2-) + acetoacetyl-CoA(4-) ⇌ (S)-3-hydroxybutanoyl-CoA(4-) + NAD(+) in the intracellular. (S)-3-Hydroxybutanoyl-CoA:NAD+ oxidoreductase (EC 1.1.1.157, 1.1.1.211, 1.1.1.35), encoded by SAA6159_00206. KEGG R01975.

Genes: SAA6159_00206, SAA6159_00328, SAA6159_00529, SAA6159_00207, SAA6159_01201, SAA6159_00169, SAA6159_01280

Subsystem: Tryptophan metabolism